One subsystem of 256466.0 (lanl/friendlyNets), a genome-scale metabolic model of Pseudomonas japonica: 37 reactions and 71 genes.
The model file names no subsystems; reactions are grouped by the subsystem or pathway that their identifiers have in BiGG, VMH, KEGG or MetaCyc, so a group may be only a fragment of its pathway.

reaction | equation | compartment | EC | gene rule | PMID
trans-4-Hydroxy-L-proline 2-epimerase | trans-4-Hydroxy-L-proline ⇌ cis-4-Hydroxy-D-proline | cytosol | 5.1.1.8 | SNS95057.1 | -
Creatinine iminohydrolase | Creatinine + H2O + H+ ⇌ N-Methylhydantoin + NH3 | cytosol | 3.5.4.1, 3.5.4.21 | SNS46457.1 | -
1-Pyrroline-4-hydroxy-2-carboxylate aminohydrolase (decyclizing) | 2,5-Dioxopentanoate + NH3 → 1-Pyrroline-4-hydroxy-2-carboxylate + H2O + H+ | cytosol | 3.5.4.22 | SNS95080.1 | -
L-Arginine iminohydrolase | H2O + L-Arginine → Citrulline + NH3 | cytosol | 3.5.3.6 | SNS28651.1 | -
N-acetyl-L-citrulline amidohydrolase | N-Acetyl-L-citrulline + H2O ⇌ Acetate + Citrulline | cytosol | 3.5.1.16 | SNS17617.1 | -
N2-Acetyl-L-ornithine amidohydrolase | H2O + N-Acetylornithine ⇌ Acetate + Ornithine | cytosol | 3.5.1.14, 3.5.1.16 | SNS17617.1 | -
N2-Acetyl-L-ornithine:L-glutamate N-acetyltransferase | N-Acetylornithine + L-Glutamate ⇌ Ornithine + N-Acetyl-L-glutamate | cytosol | 2.3.1.35 | SNR89997.1 | -
L-ornithine carboxy-lyase (putrescine-forming) | Ornithine + H+ → Putrescine + CO2 | cytosol | 4.1.1.17 | SNS25947.1 | -
carboxyspermidine:NADP+ oxidoreductase | NADPH + H+ + Putrescine + L-Aspartate4-semialdehyde ⇌ H2O + NADP + (2S)-2-amino-5-[(3-aminopropyl)amino]pentanoate | cytosol | 1.5.1.-, 1.5.1.43 | SNS61555.1 | -
carboxyspermidine carboxy-lyase (spermidine-forming) | (2S)-2-amino-5-[(3-aminopropyl)amino]pentanoate + H+ → CO2 + Spermidine | cytosol | 4.1.1.-, 4.1.1.96 | SNS61529.1 | -
L-ornithine ammonia-lyase (cyclizing; L-proline-forming) | Ornithine → NH3 + L-Proline | cytosol | 4.3.1.12 | SNR89139.1 or SNS70932.1 or SNT28873.1 or SNR88511.1 | -
Proline dehydrogenase | FAD + L-Proline ⇌ 1-Pyrroline-5-carboxylate + FADH2 | cytosol | 1.5.99.8 | SNR98666.1 | -
L-Proline:NADP+ 5-oxidoreductase | NADP + L-Proline ⇌ NADPH + 2 H+ + 1-Pyrroline-5-carboxylate | cytosol | 1.5.1.2 | SNS19447.1 | -
L-Proline:NAD+ 5-oxidoreductase | NAD + L-Proline ⇌ NADH + 2 H+ + 1-Pyrroline-5-carboxylate | cytosol | 1.5.1.2 | SNS19447.1 | -
Carbamoyl-phosphate:L-ornithine carbamoyltransferase | Ornithine + Carbamoylphosphate → Phosphate + H+ + Citrulline | cytosol | 2.1.3.3 | SNS28628.1 or SNR93515.1 | -
ATP:N-acetyl-L-glutamate 5-phosphotransferase | ATP + N-Acetyl-L-glutamate ⇌ n-acetylglutamyl-phosphate + ADP | cytosol | 2.7.2.8 | SNS04204.1 | -
N-acetyl-L-glutamate-5-semialdehyde:NADP+ 5-oxidoreductase (phosphrylating) | NADPH + H+ + n-acetylglutamyl-phosphate → NADP + Phosphate + 2-Acetamido-5-oxopentanoate | cytosol | 1.2.1.38 | SNS77202.1 | -
N2-Acetyl-L-ornithine:2-oxoglutarate aminotransferase | 2-Oxoglutarate + N-Acetylornithine ⇌ 2-Acetamido-5-oxopentanoate + L-Glutamate | cytosol | 2.6.1.11 | SNS75500.1 | -
N2-succinyl-L-ornithine:2-oxoglutarate 5-aminotransferase | N2-Succinyl-L-ornithine + 2-Oxoglutarate ⇌ N-Succinyl-L-glutamate 5-semialdehyde + L-Glutamate | cytosol | 2.6.1.13, 2.6.1.81 | SNS30880.1 | -
ATP:L-glutamate 5-phosphotransferase | ATP + L-Glutamate → L-Glutamyl 5-phosphate + ADP | cytosol | 2.7.2.11 | SNT07778.1 | -
L-glutamate-5-semialdehyde:NADP+ 5-oxidoreductase (phosphorylating) | NADPH + H+ + L-Glutamyl 5-phosphate → L-Glutamate5-semialdehyde + NADP + Phosphate | cytosol | 1.2.1.41 | SNS41077.1 | -
L-Glutamate 5-semialdehyde:NAD+ oxidoreductase | H2O + NAD + L-Glutamate5-semialdehyde → NADH + L-Glutamate + 2 H+ | cytosol | 1.2.1.88, 1.5.1.12 | SNR98666.1 | -
Acetyl-CoA:L-glutamate N-acetyltransferase | Acetyl-CoA + L-Glutamate → N-Acetyl-L-glutamate + CoA + H+ | cytosol | 2.3.1.1 | SNT24278.1 or SNS11350.1 or SNS39892.1 or SNS05159.1 or SNS60696.1 or SNS24838.1 or SNS41545.1 or SNT19648.1 or SNS17636.1 or SNR89997.1 | -
N-succinyl-L-glutamate amidohydrolase | H2O + N-Succinyl-L-glutamate ⇌ L-Glutamate + Succinate | cytosol | 3.5.1.96 | SNS31022.1 | -
4-(Glutamylamino)butanoate amidohydrolase | gamma-Glutamyl-GABA + H2O ⇌ L-Glutamate + GABA | cytosol | 3.5.1.94 | SNS04322.1 | -
4-Guanidinobutanoate amidinohydrolase | H2O + 4-Guanidinobutanoate ⇌ Urea + GABA | cytosol | 3.5.3.7 | SNS59462.1 | -
L-glutamate 5-semialdehyde dehydratase (spontaneous) | L-Glutamate5-semialdehyde → H2O + H+ + 1-Pyrroline-5-carboxylate | cytosol | - | - | -
N-succinyl-L-glutamate 5-semialdehyde:NAD+ oxidoreductase | H2O + NAD + N-Succinyl-L-glutamate 5-semialdehyde → N-Succinyl-L-glutamate + NADH + 2 H+ | cytosol | 1.2.1.-, 1.2.1.71 | SNS30950.1 | -
4-Guanidinobutanamide amidohydrolase | 4-Guanidinobutanamide + H2O → 4-Guanidinobutanoate + NH3 | cytosol | 3.5.1.4 | SNS49680.1 or SNS75696.1 or SNS25836.1 | -
L-arginine carboxy-lyase (agmatine-forming) | L-Arginine + H+ → Agmatine + CO2 | cytosol | 4.1.1.19 | SNS98717.1 | -
Agmatine iminohydrolase | H2O + Agmatine → NH3 + N-Carbamoylputrescine | cytosol | 3.5.3.12 | SNS01458.1 | -
N-Carbamoylputrescine amidohydrolase | N-Carbamoylputrescine + H2O + 2 H+ → CO2 + NH3 + Putrescine | cytosol | 3.5.1.53 | SNT16153.1 | -
succinyl-CoA:L-arginine N2-succinyltransferase | L-Arginine + Succinyl-CoA → N2-Succinyl-L-arginine + CoA + H+ | cytosol | 2.3.1.109 | SNS30926.1 or SNS30903.1 | -
N2-succinyl-L-arginine iminohydrolase (decarboxylating) | 2 H2O + 2 H+ + N2-Succinyl-L-arginine → CO2 + 2 NH3 + N2-Succinyl-L-ornithine | cytosol | 2.6.1.69, 3.5.3.23 | SNS30989.1 | -
4-Aminobutyraldehyde:NAD+ oxidoreductase | 4-Aminobutanal + H2O + NADP → NADPH + 2 H+ + GABA | cytosol | 1.2.1.3 | SNT09804.1 or SNT12514.1 or SNS87767.1 or SNS04341.1 or SNS47448.1 or SNS69333.1 or SNS41437.1 or SNS04035.1 or SNT33387.1 or SNR92143.1 or SNS63252.1 or SNS13320.1 or SNT21191.1 or SNS85197.1 or SNT18493.1 or SNT33714.1 or SNS18970.1 or SNS49560.1 | -
4-aminobutanal:NAD+ 1-oxidoreductase | H2O + NAD + 4-Aminobutanal → NADH + 2 H+ + GABA | cytosol | 1.2.1.-, 1.2.1.19, 1.2.1.3 | SNS95697.1 or SNT30273.1 or SNS95580.1 or SNT09804.1 or SNT12514.1 or SNS87767.1 or SNS04341.1 or SNS47448.1 or SNS69333.1 or SNS41437.1 or SNS04035.1 or SNT33387.1 or SNR92143.1 or SNS63252.1 or SNS13320.1 or SNT21191.1 or SNS85197.1 or SNT18493.1 or SNT33714.1 or SNS18970.1 or SNS49560.1 | -
Urea-1-carboxylate amidohydrolase | Allophanate + H2O + 3 H+ → 2 CO2 + 2 NH3 | cytosol | 3.5.1.54 | SNS50284.1 or ((SNT27801.1 or SNS57780.1) and (SNT27818.1 or SNS57803.1)) | -

Genes: SNS95057.1, SNS30880.1, SNT07778.1, SNT24278.1, SNS11350.1, SNS39892.1, SNS05159.1, SNS60696.1, SNS24838.1, SNS41545.1, SNT19648.1, SNS17636.1, SNR89997.1, SNS46457.1, SNS25947.1, SNS95080.1, SNS28651.1, SNR89139.1, SNS70932.1, SNT28873.1, SNR88511.1, SNR98666.1, SNS75500.1, SNS49680.1, SNS75696.1, SNS25836.1, SNS98717.1, SNS59462.1, SNS30926.1, SNS30903.1, SNS04204.1, SNS19447.1, SNS30950.1, SNS17617.1, SNT16153.1, SNS31022.1, SNT09804.1, SNT12514.1, SNS87767.1, SNS04341.1, SNS47448.1, SNS69333.1, SNS41437.1, SNS04035.1, SNT33387.1, SNR92143.1, SNS63252.1, SNS13320.1, SNT21191.1, SNS85197.1, SNT18493.1, SNT33714.1, SNS18970.1, SNS49560.1, SNS95697.1, SNT30273.1, SNS95580.1, SNS30989.1, SNS41077.1, SNS04322.1, SNS77202.1, SNS50284.1, SNT27801.1, SNS57780.1, SNT27818.1, SNS57803.1, SNS01458.1, SNS28628.1, SNR93515.1, SNS61529.1, SNS61555.1

Subsystem: Arginine and proline metabolism